One subsystem of Klebsiella_oxytoca_Metacyc (JunGeng/Microbiota-D3), a genome-scale metabolic model of Klebsiella oxytoca: 4 reactions and 2 genes.

- 3-hydroxy-5-methyl-benzoate + NADH + oxygen + H+ → 3-methylgentisate + NAD+ + H2O in the system. 3-hydroxy-5-methylbenzoate 6-hydroxylase (EC 1.14.13.24), encoded by WP_047723236.1. PMID 4330964.
- 3-methylgentisate + oxygen → (2E)-2-methyl-4,6-dioxohept-2-enedioate + H+ in the system. 3-methylgentisate 1,2-dioxygenase (EC 1.13.11.4), encoded by WP_025106756.1. PMID 5124802.
- 3-hydroxy-4-methyl-benzoate + NADH + oxygen + H+ → 4-methylgentisate + NAD+ + H2O in the system. 3-hydroxy-4-methylbenzoate 6-hydroxylase (EC 1.14.13.24), encoded by WP_047723236.1. PMID 4330964.
- 4-methylgentisate + oxygen → (2E)-3-methyl-4,6-dioxohept-2-enedioate + H+ in the system. 4-methylgentisate 1,2-dioxygenase (EC 1.13.11.4), encoded by WP_025106756.1. PMID 5124802.

Subsystem: 2,5-xylenol and 3,5-xylenol degradation